One subsystem of D2M19 (xinsun12/ChemostatModel_ModularDenitrification_clean), a genome-scale metabolic model of an organism or community that the file does not name: 12 reactions and 8 genes.
The model file names no subsystems; reactions are grouped by the subsystem or pathway that their identifiers have in BiGG, VMH, KEGG or MetaCyc, so a group may be only a fragment of its pathway.

reaction | equation | compartment | EC | gene rule | PMID
Murein D,D-carboxypeptidase (murein5p3p) (periplasm) | H2O + Two linked disacharide pentapeptide and tripeptide murein units (uncrosslinked, middle of chain) → D-Alanine + Two linked disacharide tetrapeptide and tripeptide murein units (uncrosslinked, middle of chain) | periplasm | 3.4.16.4 | SEED_fig_6666666_289150_peg_2230 or SEED_fig_6666666_289150_peg_2418 | -
Murein polymerizing transglycosylase | 2 Undecaprenyl-diphospho-N-acetylmuramoyl-(N-acetylglucosamine)-L-ala-D-glu-meso-2,6-diaminopimeloyl-D-ala-D-ala [cytosol] → 2 H+ [cytosol] + 2 Undecaprenyl diphosphate [cytosol] + Two linked disacharide pentapeptide murein units (uncrosslinked, middle of chain) [periplasm] | several | - | SEED_fig_6666666_289150_peg_1227 or SEED_fig_6666666_289150_peg_1260 or SEED_fig_6666666_289150_peg_15 or SEED_fig_6666666_289150_peg_3083 or (SEED_fig_6666666_289150_peg_1227 and SEED_fig_6666666_289150_peg_1260) or (SEED_fig_6666666_289150_peg_1260 and SEED_fig_6666666_289150_peg_15) | -
Murein crosslinking transpeptidase 1A:(A2pm->D-ala) (periplasm) | Two linked disacharide pentapeptide murein units (uncrosslinked, middle of chain) → D-Alanine + Two disacharide linked murein units, pentapeptide crosslinked tetrapeptide (A2pm->D-ala) (middle of chain) | periplasm | - | SEED_fig_6666666_289150_peg_1227 or SEED_fig_6666666_289150_peg_15 or SEED_fig_6666666_289150_peg_2421 or SEED_fig_6666666_289150_peg_2467 or SEED_fig_6666666_289150_peg_3083 | -
Murein D,D-carboxypeptidase (murein5px4p) (periplasm) | H2O + Two disacharide linked murein units, pentapeptide crosslinked tetrapeptide (A2pm->D-ala) (middle of chain) → D-Alanine + Two disacharide linked murein units, tetrapeptide corsslinked tetrapeptide (A2pm->D-ala) (middle of chain) | periplasm | 3.4.16.4 | SEED_fig_6666666_289150_peg_2230 or SEED_fig_6666666_289150_peg_2418 | -
Murein L,D-carboxypeptidase (murein5px4p) (periplasm) | H2O + Two disacharide linked murein units, pentapeptide crosslinked tetrapeptide (A2pm->D-ala) (middle of chain) → D-Alanyl-D-alanine + Two disacharide linked murein units, tripeptide crosslinked tetrapeptide (A2pm->D-ala) (middle of chain) | periplasm | 3.4.17.13 | - | -
Murein crosslinking transpeptidase 1B:(A2pm->A2pm) (periplasm) | Two linked disacharide pentapeptide murein units (uncrosslinked, middle of chain) → D-Alanyl-D-alanine + Two disacharide linked murein units, pentapeptide corsslinked tripeptide (A2pm->A2pm) (middle of chain) | periplasm | - | SEED_fig_6666666_289150_peg_1227 or SEED_fig_6666666_289150_peg_15 or SEED_fig_6666666_289150_peg_3083 | -
Murein L,D-carboxypeptidase (murein5px3p) (periplasm) | H2O + Two disacharide linked murein units, pentapeptide corsslinked tripeptide (A2pm->A2pm) (middle of chain) → D-Alanyl-D-alanine + Two disacharide linked murein units, tripeptide crosslinked tripeptide (A2pm->A2pm) (middle of chain) | periplasm | 3.4.17.13 | - | -
Murein D,D-carboxypeptidase (murein5p5p) (periplasm) | H2O + Two linked disacharide pentapeptide murein units (uncrosslinked, middle of chain) → D-Alanine + Two linked disacharide pentapeptide and tetrapeptide murein units (uncrosslinked, middle of chain) | periplasm | 3.4.16.4 | SEED_fig_6666666_289150_peg_2230 or SEED_fig_6666666_289150_peg_2418 | -
Murein D,D-carboxypeptidase (murein5p4p) (periplasm) | H2O + Two linked disacharide pentapeptide and tetrapeptide murein units (uncrosslinked, middle of chain) → D-Alanine + Two linked disacharide tetrapeptide murein units (uncrosslinked, middle of chain) | periplasm | 3.4.16.4 | SEED_fig_6666666_289150_peg_2230 or SEED_fig_6666666_289150_peg_2418 | -
Murein polymerizing transglycosylase 2 (three linked units) | Undecaprenyl-diphospho-N-acetylmuramoyl-(N-acetylglucosamine)-L-ala-D-glu-meso-2,6-diaminopimeloyl-D-ala-D-ala [cytosol] + Two linked disacharide pentapeptide murein units (uncrosslinked, middle of chain) [periplasm] → H+ [cytosol] + Undecaprenyl diphosphate [cytosol] + Three linked disacharide pentapeptide murein units (uncrosslinked, middle of chain) [periplasm] | several | - | SEED_fig_6666666_289150_peg_1227 or SEED_fig_6666666_289150_peg_1260 or SEED_fig_6666666_289150_peg_15 or SEED_fig_6666666_289150_peg_3083 or (SEED_fig_6666666_289150_peg_1227 and SEED_fig_6666666_289150_peg_1260) or (SEED_fig_6666666_289150_peg_1260 and SEED_fig_6666666_289150_peg_15) | -
Murein crosslinking transpeptidase 1A:(A2pm->D-ala) (periplasm) | Three linked disacharide pentapeptide murein units (uncrosslinked, middle of chain) → 2 D-Alanine + Three disacharide linked murein units (pentapeptide crosslinked tetrapeptide (A2pm->D-ala) tetrapeptide corsslinked tetrapeptide (A2pm->D-ala)) (middle of chain) | periplasm | - | SEED_fig_6666666_289150_peg_1227 or SEED_fig_6666666_289150_peg_15 or SEED_fig_6666666_289150_peg_2421 or SEED_fig_6666666_289150_peg_2467 or SEED_fig_6666666_289150_peg_3083 | -
Murein D,D-carboxypeptidase (murein5px4px4p) (periplasm) | H2O + Three disacharide linked murein units (pentapeptide crosslinked tetrapeptide (A2pm->D-ala) tetrapeptide corsslinked tetrapeptide (A2pm->D-ala)) (middle of chain) → D-Alanine + Three disacharide linked murein units (tetrapeptide crosslinked tetrapeptide (A2pm->D-ala) & tetrapeptide corsslinked tetrapeptide (A2pm->D-ala)) (middle of chain) | periplasm | 3.4.16.4 | SEED_fig_6666666_289150_peg_2230 or SEED_fig_6666666_289150_peg_2418 | -

Genes: SEED_fig_6666666_289150_peg_1227, SEED_fig_6666666_289150_peg_15, SEED_fig_6666666_289150_peg_2421, SEED_fig_6666666_289150_peg_2467, SEED_fig_6666666_289150_peg_3083, SEED_fig_6666666_289150_peg_2230, SEED_fig_6666666_289150_peg_2418, SEED_fig_6666666_289150_peg_1260

Subsystem: Murein Biosynthesis